One subsystem of Path2Models BMID000000141414, a genome-scale metabolic model of Legionella pneumophila serogroup 1 (strain 2300/99 Alcoy): 24 reactions and 29 genes.
The model assigns no subsystems; reactions are grouped by the KEGG pathway of their KEGG reaction, so a group may be only a fragment of its pathway. Arrows are two-way because the pipeline did not curate directions.

reaction | equation | compartment | EC | gene rule | PMID
L-Phenylalanine:2-oxoglutarate aminotransferase | 2-oxoglutarate + L-phenylalanine <=> keto-phenylpyruvate + L-glutamate | intracellular | 2.6.1.1, 2.6.1.24, 2.6.1.42, 2.6.1.5, 2.6.1.57, 2.6.1.58, 2.6.1.60, 2.6.1.7, 2.6.1.9 | lpa_01856 or lpa_02915 or lpa_00114 or MetaCyc_GHRR_1565_MONOMER or MetaCyc_GHRR_2720_MONOMER or MetaCyc_GHRR_88_MONOMER | -
Phenylpyruvate:oxygen oxidoreductase (hydroxylating,decarboxylating) | CO(2) + (2-hydroxyphenyl)acetate <=> keto-phenylpyruvate + dioxygen | intracellular | 1.13.11.27 | lpa_03277 or MetaCyc_GHRR_2412_MONOMER | -
Phenethylamine:oxygen oxidoreductase (deaminating) | H2O + dioxygen + phenylethylamine <=> NH4(+) + hydrogen peroxide + phenylacetaldehyde | intracellular | 1.4.3.21, 1.4.3.22, 1.4.3.4, 1.4.3.6 | lpa_04254 or MetaCyc_GHRR_1306_MONOMER or MetaCyc_GHRR_3132_MONOMER | -
2-phenylacetamide amidohydrolase | H(+) + H2O + 2-phenylacetamide <=> H(+) + NH4(+) + phenylacetate | intracellular | 3.5.1.4 | lpa_03372 or lpa_04148 | -
L-phenylalanine:NAD+ oxidoreductase (deaminating) | H2O + NAD(+) + L-phenylalanine <=> H(+) + NADH(2-) + NH4(+) + keto-phenylpyruvate | intracellular | 1.4.1.20, 1.4.1.9 | lpa_00114 or lpa_01856 or lpa_02915 | -
(S)-3-hydroxyacyl-CoA:NAD+ oxidoreductase | H(+) + NADH(2-) + 3-oxoadipyl-CoA(5-) <=> 3-hydroxyadipyl-CoA + NAD(+) | intracellular | 1.1.1.157, 1.1.1.35 | lpa_02825 or lpa_02315 or MetaCyc_GHRR_1011_MONOMER or MetaCyc_GHRR_1459_MONOMER | -
(3S)-3-hydroxyacyl-CoA hydro-lyase | H2O + 2,3-didehydroadipoyl-CoA <=> 3-hydroxyadipyl-CoA | intracellular | 4.2.1.17 | lpa_02315 | -
Phenylacetaldehyde:NAD+ oxidoreductase | H2O + phenylacetaldehyde + NAD(+) <=> 2 H(+) + NADH(2-) + phenylacetate | intracellular | 1.2.1.39, 1.2.1.5 | MetaCyc_GHRR_301_MONOMER | -
acetaldehyde:NAD+ oxidoreductase (CoA-acetylating) | H(+) + NADH(2-) + acetyl-CoA(4-) <=> CoA + acetaldehyde + NAD(+) | intracellular | 1.2.1.10 | - | -
4-hydroxy-2-oxopentanoate pyruvate-lyase (acetaldehyde-forming) | pyruvate + acetaldehyde <=> 4-hydroxy-2-oxopentanoate | intracellular | 4.1.3.39 | lpa_03915 or MetaCyc_GHRR_2875_MONOMER | -
R02601 | H2O + 2-Hydroxy-2,4-pentadienoate <=> 4-hydroxy-2-oxopentanoate | intracellular | 4.2.1.-, 4.2.1.80 | - | -
Phenylethylalcohol:NAD+ oxidoreductase | H(+) + NADH(2-) + phenylacetaldehyde <=> 2-phenylethanol + NAD(+) | intracellular | 1.1.1.1, 1.1.1.90 | MetaCyc_GHRR_2384_MONOMER or MetaCyc_GHRR_2673_MONOMER | -
Phenylacetate:CoA ligase | diphosphate(3-) + AMP + phenylacetyl-CoA(4-) <=> CoA + ATP + phenylacetate | intracellular | 6.2.1.-, 6.2.1.30 | lpa_02877 | -
L-Phenylalanine:oxygen oxidoreductase (deaminating) | H2O + dioxygen + L-phenylalanine <=> NH4(+) + keto-phenylpyruvate + hydrogen peroxide | intracellular | 1.4.3.2 | lpa_00114 or lpa_01856 or lpa_02915 | -
D-Phenylalanine:2-oxoglutarate aminotransferase | 2-oxoglutarate + D-phenylalanine zwitterion <=> keto-phenylpyruvate + D-glutamate | intracellular | 2.6.1.21 | lpa_02202 | -
L-phenylalanine:pyruvate aminotransferase | pyruvate + L-phenylalanine <=> keto-phenylpyruvate + L-alanine zwitterion | intracellular | 2.6.1.58 | lpa_00114 or lpa_01856 or lpa_02915 | -
L-Phenylalanine,tetrahydrobiopterin:oxygen oxidoreductase (4-hydroxylating) | 5,6,7,8-tetrahydrobiopterin + dioxygen + L-phenylalanine <=> H2O + D-erythro-7,8-dihydrobiopterin + L-tyrosine zwitterion | intracellular | 1.14.16.1 | lpa_03875 | -
L-Phenylalanine:oxygen 2-oxidoreductase (decarboxylating) | dioxygen + L-phenylalanine <=> CO(2) + 2-phenylacetamide | intracellular | 1.11.1.21, 1.11.1.7 | lpa_00367 or lpa_03478 | -
L-phenylalanine carboxy-lyase (phenylethylamine-forming) | H(+) + L-phenylalanine <=> CO(2) + phenylethylamine | intracellular | 4.1.1.28, 4.1.1.53 | - | -
phenylacetyl-CoA:oxygen oxidoreductase (1,2-epoxidizing) | H2O + 2-(1,2-epoxy-1,2-dihydrophenyl)acetyl-CoA + NADP(+) <=> H(+) + dioxygen + phenylacetyl-CoA(4-) + NADPH | intracellular | 1.14.13.149 | - | -
Succinyl-CoA:acetyl-CoA C-acyltransferase | CoA + 3-oxoadipyl-CoA(5-) <=> acetyl-CoA(4-) + succinyl-CoA(5-) | intracellular | 2.3.1.-, 2.3.1.16, 2.3.1.174 | lpa_01997 | -
2-oxepin-2(3H)-ylideneacetyl-CoA hydrolyase | H2O + oxepin-CoA <=> 3-oxo-5,6-dehydrosuberyl-CoA semialdehyde | intracellular | 3.7.1.16 | - | -
3-oxo-5,6-dehydrosuberyl-CoA semialdehyde:NADP+ oxidoreductase | H2O + 3-oxo-5,6-dehydrosuberyl-CoA semialdehyde + NADP(+) <=> 2 H(+) + 3-oxo-5,6-dehydrosuberyl-CoA + NADPH | intracellular | 1.17.1.7 | - | -
2-(1,2-epoxy-1,2-dihydrophenyl)acetyl-CoA isomerase | oxepin-CoA <=> 2-(1,2-epoxy-1,2-dihydrophenyl)acetyl-CoA | intracellular | 5.3.3.18 | MetaCyc_GHRR_971_MONOMER | -

Genes: lpa_03915, MetaCyc_GHRR_2875_MONOMER, lpa_02877, lpa_04254, MetaCyc_GHRR_1306_MONOMER, MetaCyc_GHRR_3132_MONOMER, lpa_03277, MetaCyc_GHRR_2412_MONOMER, lpa_01856, lpa_02915, lpa_00114, MetaCyc_GHRR_1565_MONOMER, MetaCyc_GHRR_2720_MONOMER, MetaCyc_GHRR_88_MONOMER, lpa_02202, lpa_03372, lpa_04148, lpa_03875, lpa_00367, lpa_03478, lpa_02825, lpa_02315, MetaCyc_GHRR_1011_MONOMER, MetaCyc_GHRR_1459_MONOMER, lpa_01997, MetaCyc_GHRR_971_MONOMER, MetaCyc_GHRR_301_MONOMER, MetaCyc_GHRR_2384_MONOMER, MetaCyc_GHRR_2673_MONOMER

Subsystem: Phenylalanine metabolism